AGORA2 Acinetobacter baumannii OIFC111: Butanoate metabolism
Organism: Acinetobacter baumannii OIFC111
12 reactions and 24 genes.

1. Acetyl-CoA:acetoacetyl-CoA transferase, reversible (ACACCTr), EC 2.8.3.8
   Acetoacetyl-CoA + Acetate <=> Acetoacetate + Acetyl-CoA  (cytosol)
   Genes: unknown gene and ACIN5111_RS13110
   MetaNetX MNXR340

2. acetoin dehydrogenase complex (ACTNDH), EC 2.3.1.190
   (R)-Acetoin + CoA + NAD+ <=> Acetaldehyde + Acetyl-CoA + H+ + NADH  (cytosol)
   Genes: ACIN5111_RS13275 and ACIN5111_RS13265 and ACIN5111_RS13280 and ACIN5111_RS13270
   MetaNetX MNXR9077

3. Acetyl-CoA:butyrate-CoA transferase, reversible (BUTCTr), EC 2.8.3.8
   Acetate + Butanoyl-CoA <=> Acetyl-CoA + Butyrate  (cytosol)
   Genes: unknown gene and ACIN5111_RS13110
   MetaNetX MNXR980

4. acyl-CoA dehydrogenase (hexanoyl-CoA) (ACOAD2), EC 1.3.8.1
   H+ + trans-Hex-2-enoyl-CoA + NADH <=> Hexanoyl-CoA (n-C6:0CoA) + NAD+  (cytosol)
   Genes: ACIN5111_RS15350 or ACIN5111_RS10715 or ACIN5111_RS21255 or ACIN5111_RS05245 or ACIN5111_RS15685 or ACIN5111_RS17765
   MetaNetX MNXR413

5. R R butanediol dehydrogenase (BTDD_RR), EC 1.1.1.4
   R R 2 3 Butanediol + NAD+ <=> (R)-Acetoin + H+ + NADH  (cytosol)
   Genes: ACIN5111_RS13255
   MetaNetX MNXR79587

6. Hydroxymethylglutaryl-CoA lyase (HMGL), EC 4.1.3.4
   Hydroxymethylglutaryl-CoA => Acetoacetate + Acetyl-CoA  (cytosol)
   Genes: ACIN5111_RS16600
   MetaNetX MNXR2984

7. malate decarboxylating oxidoreductase (decarboxylating) (MALDDH), EC 1.1.1.83
   D-Malate + NAD+ => CO2 + NADH + Pyruvate  (cytosol)
   Genes: ACIN5111_RS06405 and ACIN5111_RS06405
   MetaNetX MNXR3382

8. acetoacetyl-CoA reductase reversible (PHPB2i)
   Acetoacetyl-CoA + H+ + NADPH => (S)-3-hydroxybutanoyl-CoA(4-) + NADP+  (cytosol)
   Genes: ACIN5111_RS16530

9. (S)-3-Hydroxybutanoyl-coa[c] 3-epimerase (3HBCOAE), EC 5.1.2.3
   (S)-3-hydroxybutanoyl-CoA(4-) <=> (R)-3-hydroxybutanoyl-CoA(4-)  (cytosol)
   Genes: ACIN5111_RS08830 or ACIN5111_RS12165
   MetaNetX MNXR6494

10. (S,S)-Butane-2,3-diol:NAD+ oxidoreductase (SBTDOX), EC 1.1.1.76
   (S,S)-2,3-Butanediol + NAD+ <=> (S)-Acetoin + H+ + NADH  (cytosol)
   Genes: ACIN5111_RS13255 or ACIN5111_RS13260
   MetaNetX MNXR7182

11. acyl-CoA dehydrogenase (butanoyl-CoA) (ACOAD1), EC 1.3.8.1
   crotonoyl-CoA(4-) + H+ + NADH <=> Butanoyl-CoA + NAD+  (cytosol)
   Genes: (ACIN5111_RS21255 or ACIN5111_RS15685 or ACIN5111_RS05245 or ACIN5111_RS17765 or ACIN5111_RS15350 or ACIN5111_RS10715) or (ACIN5111_RS16020 or ACIN5111_RS18605 or ACIN5111_RS16545 or ACIN5111_RS15725 or ACIN5111_RS16490)
   MetaNetX MNXR410

12. acyl-CoA dehydrogenase (butanoyl-CoA) (ACOAD1fi)
   Butanoyl-CoA + FAD => crotonoyl-CoA(4-) + FADH2  (cytosol)
   Genes: ACIN5111_RS16620

Genes: ACIN5111_RS08830, ACIN5111_RS12165, ACIN5111_RS13110, ACIN5111_RS21255, ACIN5111_RS15685, ACIN5111_RS05245, ACIN5111_RS17765, ACIN5111_RS15350, ACIN5111_RS10715, ACIN5111_RS16020, ACIN5111_RS18605, ACIN5111_RS16545, ACIN5111_RS15725, ACIN5111_RS16490, ACIN5111_RS16620, ACIN5111_RS13275, ACIN5111_RS13265, ACIN5111_RS13280, ACIN5111_RS13270, ACIN5111_RS13255, ACIN5111_RS16600, ACIN5111_RS06405, ACIN5111_RS16530, ACIN5111_RS13260